Mycobacterium_tuberculosis_H37Rv_SEED_model (yw595/SEED): De Novo Purine Biosynthesis
Organism: Mycobacterium tuberculosis H37Rv
12 reactions and 14 genes.

1. IMP 1,2-hydrolase (decyclizing) (rxn00832), EC 2.1.2.3, 3.5.4.10
   H2O + IMP <=> FAICAR  (cytosol)
   Genes: peg.958

2. 10-Formyltetrahydrofolate:5'-phosphoribosyl-5-amino-4- (rxn03137), EC 2.1.2.3
   10-Formyltetrahydrofolate + AICAR <=> Tetrahydrofolate + FAICAR  (cytosol)
   Genes: peg.958

3. 10-Formyltetrahydrofolate:5'-phosphoribosylglycinamide (rxn03004), EC 2.1.2.2
   10-Formyltetrahydrofolate + GAR <=> H+ + Tetrahydrofolate + N-Formyl-GAR  (cytosol)
   Genes: peg.957

4. 5'-Phosphoribosylformylglycinamide:L-glutamine amido-ligase (rxn03084), EC 6.3.5.3
   H2O + ATP + L-Glutamine + N-Formyl-GAR => ADP + Phosphate + L-Glutamate + H+ + 5'-Phosphoribosylformylglycinamidine  (cytosol)
   Genes: peg.788 and peg.789 and peg.804

5. 2-(Formamido)-N1-(5-phosphoribosyl)acetamidine cyclo-ligase (rxn02937), EC 6.3.3.1
   ATP + 5'-Phosphoribosylformylglycinamidine <=> ADP + Phosphate + H+ + AIR  (cytosol)
   Genes: peg.810

6. 1-(5-Phosphoribosyl)-5-amino-4-carboxyimidazole:L-aspartate ligase (rxn03147), EC 6.3.2.6
   ATP + L-Aspartate + 5'-Phosphoribosyl-4-carboxy-5-aminoimidazole => ADP + Phosphate + 2 H+ + SAICAR  (cytosol)
   Genes: peg.780

7. 1-(5'-Phosphoribosyl)-5-amino-4-(N-succinocarboxamide)-imidazole (rxn03136), EC 4.3.2.2
   SAICAR <=> Fumarate + AICAR  (cytosol)
   Genes: peg.777

8. ATP:D-ribose-5-phosphate pyrophosphotransferase (rxn00770), EC 2.7.6.1
   ATP + ribose-5-phosphate <=> AMP + PRPP  (cytosol)
   Genes: peg.1019

9. 5-Phosphoribosylamine:pyrophosphate phosphoribosyltransferase (rxn00790), EC 2.4.2.14
   H2O + L-Glutamine + PRPP => PPi + L-Glutamate + 5-Phosphoribosylamine  (cytosol)
   Genes: peg.809

10. 5-Phospho-D-ribosylamine:glycine ligase (ADP-forming) (rxn02895), EC 6.3.4.13
   ATP + Glycine + 5-Phosphoribosylamine => ADP + Phosphate + H+ + GAR  (cytosol)
   Genes: peg.772

11. glycinamide ribonucleotide transformylase (rxn04783), EC 2.1.2.-
   ATP + Formate + GAR => ADP + Phosphate + H+ + N-Formyl-GAR  (cytosol)
   Genes: peg.389

12. 1-(5-Phospho-D-ribosyl)-5-amino-4-imidazolecarboxylate carboxy-lyase (rxn02938), EC 4.1.1.21
   H+ + 5'-Phosphoribosyl-4-carboxy-5-aminoimidazole => CO2 + AIR  (cytosol)
   Genes: peg.3278 and peg.3279